Pathway: Flagellar assembly - Acetobacter pasteurianus IFO 3283-03
KEGG pathway apf02040
Organism: Acetobacter pasteurianus IFO 3283-03 (Prokaryotes > Bacteria > Alphaproteobacteria > Acetobacter)
Projected from a reference pathway through KEGG orthologs, so not all of it need apply to this organism.
Class: Cellular Processes > Cell motility

[Genes]
- APA03_04760: hypothetical protein [K02394]
- rpoD (APA03_09910): DNA-directed RNA polymerase sigma factor RpoD [K03086]
